purine nucleobases degradation II (anaerobic) in Akkermansia muciniphila
Subsystem of Generated by homology with MetaCyc database (JunGeng/Microbiota-D3), a genome-scale metabolic model of Akkermansia muciniphila. It holds 4 reactions and 3 genes.

reaction | equation | compartment | EC | gene rule | PMID
serine hydroxymethyltransferase;5,10-methylenetetrahydrofolate:glycine hydroxymethyltransferase | L-serine + H4PteGlun <=> glycine + (-)CH2H4folate + H2O | system | 2.1.2.1 | rpiB | -
NADP-dependent methylene tetrahydrofolate dehydrogenase;NADP+-dependent methylenetetrahydrofolate dehydrogenase;NADP-dependent methylenetetrahydrofolate dehydrogenase;5,10-methylenetetrahydrofolate:NADP+ oxidoreductase | (-)CH2H4folate + NADP+ <=> 5-10-METHENYL-THF-GLU-N + NADPH | system | 1.5.1.5 | WP_012420676.1 | -
methenyl tetrahydrofolate cyclohydrolase;methenyltetrahydrofolate cyclohydrolase;5,10-methenyltetrahydrofolate 5-hydrolase (decyclizing);5,10-methenyl-tetrahydropteroyl-[gamma-Glu] 5-hydrolase (decyclizing) | 5-10-METHENYL-THF-GLU-N + H2O <=> FORMYL-THF-GLU-N + H+ | system | 3.5.4.9 | WP_012420676.1 | -
phosphate acetyltransferase;phosphotransacetylase | acetyl-CoA + phosphate <=> acetyl phosphate + CoA | system | 2.3.1.8 | WP_012420465.1 | -